One subsystem of Gut microbiome atlas model msp_1099c, a genome-scale metabolic model of Bifidobacterium thermacidophilum (metagenomic species pangenome msp_1099c): 6 reactions.
The model file names no subsystems; reactions are grouped by the subsystem or pathway that their identifiers have in BiGG, VMH, KEGG or MetaCyc, so a group may be only a fragment of its pathway.

- ATP + D-Glucose -> ADP + D-glucose-6-phosphate in the cytosol. ATP:D-glucose 6-phosphotransferase (EC 2.7.1.1, 2.7.1.2), no gene assigned.
- D-glucose-6-phosphate <-> Inositol 3-phosphate in the cytosol. 1D-myo-inositol-3-phosphate lyase (isomerizing) (EC 5.5.1.4), no gene assigned.
- H2O + Inositol 3-phosphate -> Phosphate + H+ + L-Inositol in the cytosol. 1D-myo-Inositol 3-phosphate phosphahydrolase (EC 3.1.3.25), no gene assigned.
- Glucose-1-phosphate + TTP <-> PPi + dTDPglucose in the cytosol. dTTP:alpha-D-glucose-1-phosphate thymidylyltransferase (EC 2.7.7.24, 2.7.7.33), no gene assigned.
- dTDPglucose -> H2O + dTDP-4-oxo-6-deoxy-D-glucose in the cytosol. dTDPglucose 4,6-hydro-lyase (EC 4.2.1.46), no gene assigned.
- NADPH + H+ + dTDP-4-oxo-L-rhamnose -> NADP + dTDP-rhamnose in the cytosol. dTDP-6-deoxy-L-mannose:NADP+ 4-oxidoreductase (EC 1.1.1.133), no gene assigned.

Subsystem: Streptomycin biosynthesis